Lipoic acid metabolism - Staphylococcus aureus subsp. aureus 11819-97 (CA-MRSA)
KEGG pathway suz00785
Organism: Staphylococcus aureus subsp. aureus 11819-97 (CA-MRSA) (Prokaryotes > Bacteria > Bacilli > Staphylococcus)
Projected from a reference pathway through KEGG orthologs, so not all of it need apply to this organism.
Class: Metabolism > Metabolism of cofactors and vitamins

Pyruvate oxidation, pyruvate => acetyl-CoA (module M00307, complete in this genome)
(1) Pyruvate + Thiamin diphosphate => 2-(alpha-Hydroxyethyl)thiamine diphosphate. Pyruvate + Thiamin diphosphate <=> 2-(alpha-Hydroxyethyl)thiamine diphosphate + CO2 (R00014, EC 1.2.4.1). Catalysed by pyruvate dehydrogenase E1 component subunit alpha: pdhA (MS7_1050); pyruvate dehydrogenase E1 component subunit beta: pdhB (MS7_1051).
(2) 2-(alpha-Hydroxyethyl)thiamine diphosphate + Enzyme N6-(lipoyl)lysine <=> [Dihydrolipoyllysine-residue acetyltransferase] S-acetyldihydrolipoyllysine + Thiamin diphosphate (R03270, EC 1.2.4.1). Catalysed by pyruvate dehydrogenase E1 component subunit alpha: pdhA; pyruvate dehydrogenase E1 component subunit beta: pdhB.
(3) [Dihydrolipoyllysine-residue acetyltransferase] S-acetyldihydrolipoyllysine => Acetyl-CoA + Enzyme N6-(dihydrolipoyl)lysine. Acetyl-CoA + Enzyme N6-(dihydrolipoyl)lysine <=> CoA + [Dihydrolipoyllysine-residue acetyltransferase] S-acetyldihydrolipoyllysine (R02569, EC 2.3.1.12). Catalysed by pyruvate dehydrogenase E2 component (dihydrolipoyllysine-residue acetyltransferase): pdhC (MS7_1052).
- Alternative to steps 1-3: Pyruvate => Acetyl-CoA. Pyruvate + CoA + NAD+ <=> Acetyl-CoA + CO2 + NADH + H+ (R00209, EC 1.2.1.104). Catalysed by pyruvate dehydrogenase E1 component subunit alpha: pdhA; pyruvate dehydrogenase E1 component subunit beta: pdhB; dihydrolipoyl dehydrogenase: MS7_1053, MS7_1536; pyruvate dehydrogenase E2 component (dihydrolipoyllysine-residue acetyltransferase): pdhC.
(4) Enzyme N6-(dihydrolipoyl)lysine <=> Enzyme N6-(lipoyl)lysine. Enzyme N6-(dihydrolipoyl)lysine + NAD+ <=> Enzyme N6-(lipoyl)lysine + NADH + H+ (R07618, EC 1.8.1.4). Catalysed by dihydrolipoyl dehydrogenase: MS7_1053, MS7_1536.

Glycine cleavage system (module M00621, complete in this genome)
(1) Glycine + Lipoylprotein <=> [Protein]-S8-aminomethyldihydrolipoyllysine + CO2 (R03425, EC 1.4.4.2). Catalysed by glycine cleavage system P protein (glycine dehydrogenase) subunit 1: MS7_1553; glycine cleavage system P protein (glycine dehydrogenase) subunit 2: MS7_1552.
(2) [Protein]-S8-aminomethyldihydrolipoyllysine + Tetrahydrofolate <=> Dihydrolipoylprotein + 5,10-Methylenetetrahydrofolate + Ammonia (R04125, EC 2.1.2.10). Catalysed by glycine cleavage system T protein (aminomethyltransferase): gcvT (MS7_1554).
(3) Dihydrolipoylprotein <=> Lipoylprotein. Dihydrolipoylprotein + NAD+ <=> Lipoylprotein + NADH + H+ (R03815, EC 1.8.1.4). Catalysed by dihydrolipoyl dehydrogenase: MS7_1053, MS7_1536.
(4) From the substrate of step 2: Glycine + Tetrahydrofolate => Ammonia + 5,10-Methylenetetrahydrofolate. Glycine + Tetrahydrofolate + NAD+ <=> 5,10-Methylenetetrahydrofolate + Ammonia + CO2 + NADH + H+ (R01221, EC 1.4.1.27). Catalysed by glycine cleavage system P protein (glycine dehydrogenase) subunit 1: MS7_1553; glycine cleavage system P protein (glycine dehydrogenase) subunit 2: MS7_1552; dihydrolipoyl dehydrogenase: MS7_1053, MS7_1536; glycine cleavage system T protein (aminomethyltransferase): gcvT; glycine cleavage system H protein: gcvH (MS7_0859).

Lipoic acid biosynthesis, animals and bacteria, octanoyl-ACP => dihydrolipoyl-H => dihydrolipoyl-E2 (module M00883, complete in this genome)
(1) Octanoyl-[acp] => [Glycine cleavage system H]-N6-octanoyl-L-lysine. Octanoyl-[acp] + Glycine cleavage system H <=> [Glycine cleavage system H]-N6-octanoyl-L-lysine + Acyl-carrier protein (R12428, EC 2.3.1.181). Catalysed by lipoyl(octanoyl) transferase: lipM (MS7_1550).
(2) [Glycine cleavage system H]-N6-octanoyl-L-lysine => Dihydrolipoylprotein. [Glycine cleavage system H]-N6-octanoyl-L-lysine + [Fe-S] cluster scaffold protein carrying a [4Fe-4S]2+ cluster + 2 S-Adenosyl-L-methionine + 2 Reduced [2Fe-2S] ferredoxin + 8 H+ <=> Dihydrolipoylprotein + [Fe-S] cluster scaffold protein + 2 Hydrogen sulfide + 4 Fe2+ + 2 L-Methionine + 2 5'-Deoxyadenosine + 2 Oxidized [2Fe-2S] ferredoxin (R12424, EC 2.8.1.8). Catalysed by lipoyl synthase: lipA (MS7_0880).
(3) Dihydrolipoylprotein => Enzyme N6-(dihydrolipoyl)lysine. Dihydrolipoylprotein + Lipoyl-carrier protein E2 <=> Glycine cleavage system H + Enzyme N6-(dihydrolipoyl)lysine (R12432, EC 2.3.1.204). Catalysed by lipoyl-[GcvH]:protein N-lipoyltransferase: lipL (MS7_0578).

Further reactions
- [Lipoyl-carrier protein E2]-N6-octanoyl-L-lysine => Enzyme N6-(dihydrolipoyl)lysine. [Lipoyl-carrier protein E2]-N6-octanoyl-L-lysine + [Fe-S] cluster scaffold protein carrying a [4Fe-4S]2+ cluster + 2 S-Adenosyl-L-methionine + 2 Reduced [2Fe-2S] ferredoxin + 8 H+ <=> Enzyme N6-(dihydrolipoyl)lysine + [Fe-S] cluster scaffold protein + 2 Hydrogen sulfide + 4 Fe2+ + 2 L-Methionine + 2 5'-Deoxyadenosine + 2 Oxidized [2Fe-2S] ferredoxin (R12423, EC 2.8.1.8). Catalysed by lipoyl synthase: lipA.
- Links Enzyme N6-(dihydrolipoyl)lysine + 2-Methylpropanoyl-CoA and [Dihydrolipoyllysine-residue (2-methylpropanoyl)transferase] S-(2-methylpropanoyl)dihydrolipoyllysine. 2-Methylpropanoyl-CoA + Enzyme N6-(dihydrolipoyl)lysine <=> CoA + [Dihydrolipoyllysine-residue (2-methylpropanoyl)transferase] S-(2-methylpropanoyl)dihydrolipoyllysine (R02662, EC 2.3.1.168). Catalysed by 2-oxoisovalerate dehydrogenase E2 component (dihydrolipoyl transacylase): MS7_1533.
- Links Enzyme N6-(dihydrolipoyl)lysine + (S)-2-Methylbutanoyl-CoA and [Dihydrolipoyllysine-residue (2-methylpropanoyl)transferase] S-(2-methylbutanoyl)dihydrolipoyllysine. (S)-2-Methylbutanoyl-CoA + Enzyme N6-(dihydrolipoyl)lysine <=> CoA + [Dihydrolipoyllysine-residue (2-methylpropanoyl)transferase] S-(2-methylbutanoyl)dihydrolipoyllysine (R03174, EC 2.3.1.168). Catalysed by 2-oxoisovalerate dehydrogenase E2 component (dihydrolipoyl transacylase): MS7_1533.
- Links Enzyme N6-(dihydrolipoyl)lysine + 3-Methylbutanoyl-CoA and [Dihydrolipoyllysine-residue (2-methylpropanoyl)transferase] S-(3-methylbutanoyl)dihydrolipoyllysine. 3-Methylbutanoyl-CoA + Enzyme N6-(dihydrolipoyl)lysine <=> CoA + [Dihydrolipoyllysine-residue (2-methylpropanoyl)transferase] S-(3-methylbutanoyl)dihydrolipoyllysine (R04097, EC 2.3.1.168). Catalysed by 2-oxoisovalerate dehydrogenase E2 component (dihydrolipoyl transacylase): MS7_1533.
- 2-Oxoglutarate + Thiamin diphosphate => 3-Carboxy-1-hydroxypropyl-ThPP. 2-Oxoglutarate + Thiamin diphosphate <=> 3-Carboxy-1-hydroxypropyl-ThPP + CO2 (R00621, EC 1.2.4.2). Catalysed by 2-oxoglutarate dehydrogenase E1 component: sucA (MS7_1369).
- 3-Carboxy-1-hydroxypropyl-ThPP + Enzyme N6-(lipoyl)lysine <=> [Dihydrolipoyllysine-residue succinyltransferase] S-succinyldihydrolipoyllysine + Thiamin diphosphate (R03316, EC 1.2.4.2). Catalysed by 2-oxoglutarate dehydrogenase E1 component: sucA.
- Links Thiamin diphosphate + 3-Methyl-2-oxobutanoic acid and 2-Methyl-1-hydroxypropyl-ThPP. 3-Methyl-2-oxobutanoic acid + Thiamin diphosphate <=> 2-Methyl-1-hydroxypropyl-ThPP + CO2 (R07599, EC 1.2.4.4). Catalysed by 2-oxoisovalerate dehydrogenase E1 component subunit alpha: bfmBAA (MS7_1535); 2-oxoisovalerate dehydrogenase E1 component subunit beta: bfmBAB (MS7_1534).
- Links 2-Methyl-1-hydroxypropyl-ThPP + Enzyme N6-(lipoyl)lysine and Thiamin diphosphate + [Dihydrolipoyllysine-residue (2-methylpropanoyl)transferase] S-(2-methylpropanoyl)dihydrolipoyllysine. 2-Methyl-1-hydroxypropyl-ThPP + Enzyme N6-(lipoyl)lysine <=> [Dihydrolipoyllysine-residue (2-methylpropanoyl)transferase] S-(2-methylpropanoyl)dihydrolipoyllysine + Thiamin diphosphate (R07600, EC 1.2.4.4). Catalysed by 2-oxoisovalerate dehydrogenase E1 component subunit alpha: bfmBAA; 2-oxoisovalerate dehydrogenase E1 component subunit beta: bfmBAB.
- Links Thiamin diphosphate + 4-Methyl-2-oxopentanoate and 3-Methyl-1-hydroxybutyl-ThPP. 4-Methyl-2-oxopentanoate + Thiamin diphosphate <=> 3-Methyl-1-hydroxybutyl-ThPP + CO2 (R07601, EC 1.2.4.4). Catalysed by 2-oxoisovalerate dehydrogenase E1 component subunit alpha: bfmBAA; 2-oxoisovalerate dehydrogenase E1 component subunit beta: bfmBAB.
- Links 3-Methyl-1-hydroxybutyl-ThPP + Enzyme N6-(lipoyl)lysine and Thiamin diphosphate + [Dihydrolipoyllysine-residue (2-methylpropanoyl)transferase] S-(3-methylbutanoyl)dihydrolipoyllysine. 3-Methyl-1-hydroxybutyl-ThPP + Enzyme N6-(lipoyl)lysine <=> [Dihydrolipoyllysine-residue (2-methylpropanoyl)transferase] S-(3-methylbutanoyl)dihydrolipoyllysine + Thiamin diphosphate (R07602, EC 1.2.4.4). Catalysed by 2-oxoisovalerate dehydrogenase E1 component subunit alpha: bfmBAA; 2-oxoisovalerate dehydrogenase E1 component subunit beta: bfmBAB.
- Links Thiamin diphosphate + (S)-3-Methyl-2-oxopentanoic acid and 2-Methyl-1-hydroxybutyl-ThPP. (S)-3-Methyl-2-oxopentanoic acid + Thiamin diphosphate <=> 2-Methyl-1-hydroxybutyl-ThPP + CO2 (R07603, EC 1.2.4.4). Catalysed by 2-oxoisovalerate dehydrogenase E1 component subunit alpha: bfmBAA; 2-oxoisovalerate dehydrogenase E1 component subunit beta: bfmBAB.
- Links 2-Methyl-1-hydroxybutyl-ThPP + Enzyme N6-(lipoyl)lysine and Thiamin diphosphate + [Dihydrolipoyllysine-residue (2-methylpropanoyl)transferase] S-(2-methylbutanoyl)dihydrolipoyllysine. 2-Methyl-1-hydroxybutyl-ThPP + Enzyme N6-(lipoyl)lysine <=> [Dihydrolipoyllysine-residue (2-methylpropanoyl)transferase] S-(2-methylbutanoyl)dihydrolipoyllysine + Thiamin diphosphate (R07604, EC 1.2.4.4). Catalysed by 2-oxoisovalerate dehydrogenase E1 component subunit alpha: bfmBAA; 2-oxoisovalerate dehydrogenase E1 component subunit beta: bfmBAB.
- [Dihydrolipoyllysine-residue succinyltransferase] S-glutaryldihydrolipoyllysine => Enzyme N6-(dihydrolipoyl)lysine + Glutaryl-CoA. Glutaryl-CoA + Enzyme N6-(dihydrolipoyl)lysine <=> CoA + [Dihydrolipoyllysine-residue succinyltransferase] S-glutaryldihydrolipoyllysine (R02571, EC 2.3.1.61). Catalysed by 2-oxoglutarate dehydrogenase E2 component (dihydrolipoamide succinyltransferase): sucB (MS7_1368).
- [Dihydrolipoyllysine-residue succinyltransferase] S-succinyldihydrolipoyllysine => Succinyl-CoA + Enzyme N6-(dihydrolipoyl)lysine. Succinyl-CoA + Enzyme N6-(dihydrolipoyl)lysine <=> CoA + [Dihydrolipoyllysine-residue succinyltransferase] S-succinyldihydrolipoyllysine (R02570, EC 2.3.1.61). Catalysed by 2-oxoglutarate dehydrogenase E2 component (dihydrolipoamide succinyltransferase): sucB.
- (R)-Lipoate => Lipoyl-AMP. ATP + (R)-Lipoate <=> Diphosphate + Lipoyl-AMP (R07770, EC 6.3.1.20). Catalysed by lipoate---protein ligase: MS7_0317, lplJ (MS7_0985).
- Octanoic acid => [Lipoyl-carrier protein E2]-N6-octanoyl-L-lysine. ATP + Octanoic acid + Lipoyl-carrier protein E2 <=> [Lipoyl-carrier protein E2]-N6-octanoyl-L-lysine + AMP + Diphosphate (R12429, EC 6.3.1.20). Catalysed by lipoate---protein ligase: MS7_0317, lplJ.
- (R)-Lipoate => Lipoylprotein. ATP + (R)-Lipoate + Glycine cleavage system H <=> Lipoylprotein + AMP + Diphosphate (R12433, EC 6.3.1.20). Catalysed by lipoate---protein ligase: MS7_0317, lplJ.
- Dihydrolipoate => Dihydrolipoyl-AMP. ATP + Dihydrolipoate <=> Dihydrolipoyl-AMP + Diphosphate (R12434). Catalysed by lipoate---protein ligase: MS7_0317, lplJ.
- (R)-Lipoate => Enzyme N6-(lipoyl)lysine. ATP + (R)-Lipoate + Lipoyl-carrier protein E2 <=> Enzyme N6-(lipoyl)lysine + AMP + Diphosphate (R12449, EC 6.3.1.20). Catalysed by lipoate---protein ligase: MS7_0317, lplJ.

Modules complete in this genome
- Glycine cleavage system (M00621)
- Pyruvate oxidation, pyruvate => acetyl-CoA (M00307)
- Lipoic acid biosynthesis, animals and bacteria, octanoyl-ACP => dihydrolipoyl-H => dihydrolipoyl-E2 (M00883)
